A KEGG organism pathway
Organism: Alcaligenes sp. NLF5-7 (Prokaryotes > Bacteria > Betaproteobacteria > Alcaligenes)
Derived from the reference map by orthology, which does not show that the pathway is active here.
Only part of this genome's gene assignments is listed here. (part 2 of 2)

Further reactions:
* Demethylmenaquinol <=> Menaquinol. Demethylmenaquinol + S-Adenosyl-L-methionine <=> Menaquinol + S-Adenosyl-L-homocysteine (R09736, EC 2.1.1.163). Catalysed by demethylmenaquinone methyltransferase / 2-methoxy-6-polyprenyl-1,4-benzoquinol methylase: ubiE.
* Uroporphyrinogen III <=> Precorrin 2. 2 S-Adenosyl-L-methionine + Uroporphyrinogen III <=> 2 S-Adenosyl-L-homocysteine + Precorrin 2 (R03194, EC 2.1.1.107). Catalysed by uroporphyrin-III C-methyltransferase: cobA (MID00_15935).
* Anthraniloyl-CoA <=> 2-Methylquinolin-4-ol. Anthraniloyl-CoA + 2 Malonyl-CoA <=> 2-Methylquinolin-4-ol + 3 CO2 + 3 CoA (R12049, EC 2.3.1.-). Catalysed by acyl carrier protein: acpP (MID00_14300).
* Indoleglycerol phosphate <=> Indole. Indoleglycerol phosphate <=> Indole + D-Glyceraldehyde 3-phosphate (R02340, EC 4.2.1.20). Catalysed by tryptophan synthase alpha chain: trpA.
* L-Methionine <=> S-Adenosyl-L-methionine. Orthophosphate + Diphosphate + S-Adenosyl-L-methionine <=> ATP + L-Methionine + H2O (R00177, EC 2.5.1.6). Catalysed by S-adenosylmethionine synthetase: metK (MID00_05905).
* O-Phospho-L-homoserine <=> L-Threonine. O-Phospho-L-homoserine + H2O <=> L-Threonine + Orthophosphate (R01466, EC 4.2.3.1). Catalysed by threonine synthase: thrC (MID00_01500).
* Siroheme <=> 12,18-Didecarboxysiroheme. Siroheme <=> 12,18-Didecarboxysiroheme + 2 CO2 (R12000, EC 4.1.1.111). Catalysed by siroheme decarboxylase: MID00_15910, MID00_15915.
* L-Arogenate <=> L-Phenylalanine. L-Arogenate <=> L-Phenylalanine + H2O + CO2 (R00691, EC 4.2.1.51). Catalysed by chorismate mutase / prephenate dehydratase: pheA.
* L-Glutamate + L-Cysteine => gamma-L-Glutamyl-L-cysteine. ATP + L-Glutamate + L-Cysteine <=> ADP + Orthophosphate + gamma-L-Glutamyl-L-cysteine (R00894, EC 6.3.2.2). Catalysed by glutamate---cysteine ligase: gshA (MID00_06115).
* trans,trans-Farnesyl diphosphate <=> di-trans,poly-cis-Undecaprenyl diphosphate. trans,trans-Farnesyl diphosphate + 8 Isopentenyl diphosphate <=> di-trans,poly-cis-Undecaprenyl diphosphate + 8 Diphosphate (R06447, EC 2.5.1.31). Catalysed by undecaprenyl diphosphate synthase: uppS (MID00_17235).
* trans,trans-Farnesyl diphosphate <=> all-trans-Octaprenyl diphosphate. trans,trans-Farnesyl diphosphate + 5 Isopentenyl diphosphate <=> all-trans-Octaprenyl diphosphate + 5 Diphosphate (R09248, EC 2.5.1.90). Catalysed by octaprenyl-diphosphate synthase: ispB (MID00_10705).
* Acetyl-CoA <=> Malonyl-CoA. ATP + Acetyl-CoA + HCO3- <=> ADP + Orthophosphate + Malonyl-CoA (R00742, EC 6.4.1.2). Catalysed by acetyl-CoA carboxylase, biotin carboxylase subunit: accC (MID00_11100); acetyl-CoA carboxylase carboxyl transferase subunit alpha: MID00_02220; acetyl-CoA carboxylase carboxyl transferase subunit beta: accD (MID00_14225); acetyl-CoA carboxylase biotin carboxyl carrier protein: accB (MID00_11095).
* Acetaldehyde <=> Acetate. Acetaldehyde + NAD+ + H2O <=> Acetate + NADH + H+ (R00710, EC 1.2.1.3). Catalysed by aldehyde dehydrogenase (NAD+): MID00_03730.
* Malonyl-CoA <=> Dodecanoyl-[acyl-carrier protein]. Malonyl-CoA + Acetyl-CoA <=> Dodecanoyl-[acyl-carrier protein] (R11671). Catalysed by enoyl-[acyl-carrier protein] reductase I: fabI (MID00_11615).
* Pyruvate <=> Phosphoenolpyruvate. ATP + Pyruvate + H2O <=> AMP + Phosphoenolpyruvate + Orthophosphate (R00199, EC 2.7.9.2). Catalysed by pyruvate, water dikinase: ppsA (MID00_17305).
* Pyruvate <=> Phosphoenolpyruvate. ATP + Pyruvate <=> ADP + Phosphoenolpyruvate (R00200, EC 2.7.1.40). Catalysed by pyruvate kinase: pyk (MID00_04520).
* Pyruvate <=> Acetyl-CoA. Pyruvate + CoA + NAD+ <=> Acetyl-CoA + CO2 + NADH + H+ (R00209, EC 1.2.1.104). Catalysed by pyruvate dehydrogenase E1 component: aceE (MID00_17155); dihydrolipoyl dehydrogenase: MID00_02505, MID00_17115, lpdA; pyruvate dehydrogenase E2 component (dihydrolipoyllysine-residue acetyltransferase): aceF (MID00_17160).
* L-Tyrosine <=> 3-(4-Hydroxyphenyl)pyruvate. L-Tyrosine + 2-Oxoglutarate <=> 3-(4-Hydroxyphenyl)pyruvate + L-Glutamate (R00734, EC 2.6.1.9). Catalysed by histidinol-phosphate aminotransferase: hisC.
* Dimethylallyl diphosphate <=> tRNA containing 6-isopentenyladenosine. Dimethylallyl diphosphate + tRNA adenine <=> Diphosphate + tRNA containing 6-isopentenyladenosine (R01122, EC 2.5.1.75). Catalysed by tRNA dimethylallyltransferase: miaA (MID00_03215).
* Dimethylallyl diphosphate <=> 1-Hydroxy-2-methyl-2-butenyl 4-diphosphate. Dimethylallyl diphosphate + 2 Oxidized ferredoxin + H2O <=> 1-Hydroxy-2-methyl-2-butenyl 4-diphosphate + 2 Reduced ferredoxin + 2 H+ (R08210, EC 1.17.7.4). Catalysed by 4-hydroxy-3-methylbut-2-en-1-yl diphosphate reductase: ispH.
* Menaquinone <=> Menaquinol. Menaquinone + H+ + NADH <=> Menaquinol + NAD+ (R02964, EC 1.6.5.2). Catalysed by NAD(P)H dehydrogenase (quinone): wrbA (MID00_02100).
* 2,3-Dihydroxybenzoate <=> Enterochelin. 6 ATP + 3 2,3-Dihydroxybenzoate + 3 L-Serine <=> Enterochelin + 6 AMP + 6 Diphosphate (R07644, EC 6.3.2.14). Catalysed by L-serine---[L-seryl-carrier protein] ligase: MID00_06595.
* Phylloquinol <=> Phylloquinone. Phylloquinone + NADH + H+ <=> Phylloquinol + NAD+ (R03816, EC 1.6.5.2). Catalysed by NAD(P)H dehydrogenase (quinone): wrbA.
* L-Valine <=> 3-Methyl-2-oxobutanoic acid. L-Valine + Pyruvate <=> 3-Methyl-2-oxobutanoic acid + L-Alanine (R01215, EC 2.6.1.66). Catalysed by alanine-synthesizing transaminase: MID00_15075.
* 2-Oxoglutarate <=> Succinyl-CoA. 2-Oxoglutarate + CoA + NAD+ <=> Succinyl-CoA + CO2 + NADH + H+ (R08549, EC 1.2.1.105). Catalysed by 2-oxoglutarate dehydrogenase E1 component: MID00_01845; dihydrolipoyl dehydrogenase: MID00_02505, MID00_17115, lpdA; 2-oxoglutarate dehydrogenase E2 component (dihydrolipoamide succinyltransferase): odhB (MID00_01840).
* L-Glutamate <=> L-Glutamyl 5-phosphate. ATP + L-Glutamate <=> ADP + L-Glutamyl 5-phosphate (R00239, EC 2.7.2.11). Catalysed by glutamate 5-kinase: proB (MID00_10965).
* L-Glutamate <=> N-Acetyl-L-glutamate. Acetyl-CoA + L-Glutamate <=> CoA + N-Acetyl-L-glutamate (R00259, EC 2.3.1.1). Catalysed by glutamate N-acetyltransferase / amino-acid N-acetyltransferase: argJ (MID00_10995); amino-acid N-acetyltransferase: argA (MID00_01405).
* N-Acetyl-L-glutamate <=> N-Acetyl-L-glutamate 5-phosphate. ATP + N-Acetyl-L-glutamate <=> ADP + N-Acetyl-L-glutamate 5-phosphate (R02649, EC 2.7.2.8). Catalysed by acetylglutamate kinase: argB (MID00_10290).
* L-Glutamate + L-Aspartate 4-semialdehyde <=> 2-Oxoglutarate + L-2,4-Diaminobutanoate (R06977, EC 2.6.1.76). Catalysed by diaminobutyrate-2-oxoglutarate transaminase: ectB (MID00_14775).
* Uroporphyrinogen I <=> Coproporphyrinogen I. Uroporphyrinogen I <=> Coproporphyrinogen I + 4 CO2 (R04972, EC 4.1.1.37). Catalysed by uroporphyrinogen decarboxylase: hemE.
* Heme <=> Heme O. Heme + H2O + trans,trans-Farnesyl diphosphate <=> Heme O + Diphosphate (R07411, EC 2.5.1.141). Catalysed by heme o synthase: cyoE (MID00_08945).
* 3-Phospho-D-glycerate <=> 3-Phospho-D-glyceroyl phosphate. ATP + 3-Phospho-D-glycerate <=> ADP + 3-Phospho-D-glyceroyl phosphate (R01512, EC 2.7.2.3). Catalysed by phosphoglycerate kinase: MID00_03740.
* 3-Phospho-D-glycerate <=> 3-Phosphonooxypyruvate. 3-Phospho-D-glycerate + NAD+ <=> 3-Phosphonooxypyruvate + NADH + H+ (R01513, EC 1.1.1.95). Catalysed by D-3-phosphoglycerate dehydrogenase / 2-oxoglutarate reductase: serA (MID00_04170).
* L-Serine <=> O-Phospho-L-serine. O-Phospho-L-serine + H2O <=> L-Serine + Orthophosphate (R00582, EC 3.1.3.3). Catalysed by phosphoserine phosphatase: serB (MID00_14070).
* O-Phospho-L-serine <=> 3-Phosphonooxypyruvate. O-Phospho-L-serine + 2-Oxoglutarate <=> 3-Phosphonooxypyruvate + L-Glutamate (R04173, EC 2.6.1.52). Catalysed by phosphoserine aminotransferase: serC (MID00_12820), serC (MID00_15150).
* L-Cystathionine <=> L-Homocysteine. L-Cystathionine + H2O <=> L-Homocysteine + Ammonia + Pyruvate (R01286, EC 4.4.1.13). Catalysed by cysteine-S-conjugate beta-lyase: metC (MID00_00005), metC (MID00_07340), metC (MID00_20425).
* L-Homocysteine <=> L-Methionine. 5-Methyltetrahydrofolate + L-Homocysteine <=> Tetrahydrofolate + L-Methionine (R00946, EC 2.1.1.13). Catalysed by 5-methyltetrahydrofolate--homocysteine methyltransferase: metH (MID00_10580).
* 2-(2'-Methylthio)ethylmalic acid <=> 3-(2'-Methylthio)ethylmalic acid (R08620, EC 4.2.1.170). Catalysed by 3-isopropylmalate/(R)-2-methylmalate dehydratase large subunit: leuC.
* 2-Phospho-D-glycerate <=> Phosphoenolpyruvate. 2-Phospho-D-glycerate <=> Phosphoenolpyruvate + H2O (R00658, EC 4.2.1.11). Catalysed by enolase 1/2/3: eno (MID00_14495).
* 2-Phospho-D-glycerate <=> 3-Phospho-D-glycerate (R01518, EC 5.4.2.11). Catalysed by 2,3-bisphosphoglycerate-dependent phosphoglycerate mutase: gpmA (MID00_10255).
* Ammonia <=> L-Glutamine. L-Glutamine + H2O <=> L-Glutamate + Ammonia (R00256, EC 6.3.5.5). Catalysed by carbamoyl-phosphate synthase large subunit: carB; carbamoyl-phosphate synthase small subunit: carA.
* L-Proline <=> (S)-1-Pyrroline-5-carboxylate. L-Proline + NAD+ <=> (S)-1-Pyrroline-5-carboxylate + NADH + H+ (R01248, EC 1.5.1.2). Catalysed by pyrroline-5-carboxylate reductase: proC (MID00_18050).
* L-Proline <=> (S)-1-Pyrroline-5-carboxylate. L-Proline + NADP+ <=> (S)-1-Pyrroline-5-carboxylate + NADPH + H+ (R01251, EC 1.5.1.2). Catalysed by pyrroline-5-carboxylate reductase: proC.
* L-Proline <=> (S)-1-Pyrroline-5-carboxylate. L-Proline + Quinone <=> (S)-1-Pyrroline-5-carboxylate + Hydroquinone (R01253, EC 1.5.5.2). Catalysed by RHH-type transcriptional regulator, proline utilization regulon repressor / proline dehydrogenase / delta 1-pyrroline-5-carboxylate dehydrogenase: putA (MID00_20210).
* ATP + Glycerol <=> ADP + sn-Glycerol 3-phosphate (R00847, EC 2.7.1.30). Catalysed by glycerol kinase: glpK (MID00_01060).
* Links D-Glyceraldehyde and D-Glycerate. D-Glyceraldehyde + NAD+ + H2O <=> D-Glycerate + NADH + H+ (R01752, EC 1.2.1.3). Catalysed by aldehyde dehydrogenase (NAD+): MID00_03730.
* CDP-diacylglycerol <=> Phosphatidylserine. CDP-diacylglycerol + L-Serine <=> CMP + Phosphatidylserine (R01800, EC 2.7.8.8). Catalysed by CDP-diacylglycerol---serine O-phosphatidyltransferase: pssA (MID00_13940).
* Phosphatidylserine <=> Phosphatidylethanolamine. Phosphatidylserine <=> Phosphatidylethanolamine + CO2 (R02055, EC 4.1.1.65). Catalysed by phosphatidylserine decarboxylase: asd (MID00_08090).
* Phosphatidylcholine <=> 1,2-Diacyl-sn-glycerol. Phosphatidylcholine + H2O <=> 1,2-Diacyl-sn-glycerol + Choline phosphate (R01312, EC 3.1.4.3). Catalysed by phospholipase C: MID00_11395.
* 1,2-Diacyl-sn-glycerol <=> Phosphatidate. ATP + 1,2-Diacyl-sn-glycerol <=> ADP + Phosphatidate (R02240, EC 2.7.1.107). Catalysed by diacylglycerol kinase (ATP): MID00_12035.
* Phosphatidylethanolamine <=> 1,2-Diacyl-sn-glycerol. Phosphatidylethanolamine + H2O <=> 1,2-Diacyl-sn-glycerol + Ethanolamine phosphate (R02052, EC 3.1.4.3). Catalysed by phospholipase C: MID00_11395.
* ADP <=> ATP. ATP + NDP <=> ADP + Nucleoside triphosphate (R00331, EC 2.7.4.6). Catalysed by nucleoside-diphosphate kinase: ndk (MID00_15565).
* N-Acetyl-L-glutamate 5-semialdehyde <=> N-Acetyl-L-glutamate 5-phosphate. N-Acetyl-L-glutamate 5-semialdehyde + Orthophosphate + NADP+ <=> N-Acetyl-L-glutamate 5-phosphate + NADPH + H+ (R03443, EC 1.2.1.38). Catalysed by N-acetyl-gamma-glutamyl-phosphate reductase: argC (MID00_11225).
* S-Adenosylmethioninamine + Putrescine <=> Spermidine. S-Adenosylmethioninamine + Putrescine <=> 5'-Methylthioadenosine + Spermidine (R01920, EC 2.5.1.16). Catalysed by spermidine synthase: speE (MID00_14960).
* sn-Glycerol 3-phosphate <=> 1-Acyl-sn-glycerol 3-phosphate. Acyl phosphate + sn-Glycerol 3-phosphate <=> 1-Acyl-sn-glycerol 3-phosphate + Orthophosphate (R12241, EC 2.3.1.275). Catalysed by acyl phosphate:glycerol-3-phosphate acyltransferase: plsY (MID00_16870).
* D-Ribulose 5-phosphate <=> D-Xylulose 5-phosphate (R01529, EC 5.1.3.1). Catalysed by ribulose-phosphate 3-epimerase: rpe (MID00_06660).
* 2-Polyprenyl-6-methoxyphenol <=> 2-Polyprenyl-6-methoxy-1,4-benzoquinone. 2-Polyprenyl-6-methoxyphenol + Oxygen <=> 2-Polyprenyl-6-methoxy-1,4-benzoquinone + H2O (R08773, EC 1.14.13.-). Catalysed by 2-octaprenyl-6-methoxyphenol hydroxylase: MID00_12460.
* 2-Polyprenyl-6-methoxy-1,4-benzoquinone <=> 2-Polyprenyl-3-methyl-6-methoxy-1,4-benzoquinone. 2-Polyprenyl-6-methoxy-1,4-benzoquinone + S-Adenosyl-L-methionine <=> 2-Polyprenyl-3-methyl-6-methoxy-1,4-benzoquinone + S-Adenosyl-L-homocysteine (R08774). Catalysed by demethylmenaquinone methyltransferase / 2-methoxy-6-polyprenyl-1,4-benzoquinol methylase: ubiE.
* D-Fructose 1,6-bisphosphate <=> Glycerone phosphate + D-Glyceraldehyde 3-phosphate (R01068, EC 4.1.2.13). Catalysed by fructose-bisphosphate aldolase, class II: fba (MID00_03715).
* D-Glyceraldehyde 3-phosphate <=> Glycerone phosphate (R01015, EC 5.3.1.1). Catalysed by triosephosphate isomerase (TIM): tpiA (MID00_13970).
* D-Glyceraldehyde 3-phosphate <=> 3-Phospho-D-glyceroyl phosphate. D-Glyceraldehyde 3-phosphate + Orthophosphate + NAD+ <=> 3-Phospho-D-glyceroyl phosphate + NADH + H+ (R01061, EC 1.2.1.12). Catalysed by glyceraldehyde 3-phosphate dehydrogenase (phosphorylating): gap (MID00_03745).
* D-Glyceraldehyde 3-phosphate + D-Fructose 6-phosphate <=> D-Erythrose 4-phosphate + D-Xylulose 5-phosphate. D-Fructose 6-phosphate + D-Glyceraldehyde 3-phosphate <=> D-Erythrose 4-phosphate + D-Xylulose 5-phosphate (R01067, EC 2.2.1.1). Catalysed by transketolase: tkt (MID00_03750).
* D-Glyceraldehyde 3-phosphate + Sedoheptulose 7-phosphate <=> D-Xylulose 5-phosphate + D-Ribose 5-phosphate. Sedoheptulose 7-phosphate + D-Glyceraldehyde 3-phosphate <=> D-Ribose 5-phosphate + D-Xylulose 5-phosphate (R01641, EC 2.2.1.1). Catalysed by transketolase: tkt.
* D-Ribose 5-phosphate <=> D-Ribulose 5-phosphate (R01056, EC 5.3.1.6). Catalysed by ribose 5-phosphate isomerase A: rpiA (MID00_01425).
* D-Glyceraldehyde 3-phosphate + Sedoheptulose 7-phosphate <=> D-Erythrose 4-phosphate + D-Fructose 6-phosphate. Sedoheptulose 7-phosphate + D-Glyceraldehyde 3-phosphate <=> D-Erythrose 4-phosphate + D-Fructose 6-phosphate (R08575, EC 2.2.1.2). Catalysed by transaldolase: tal (MID00_03020).
* L-2-Aminoadipate <=> 2-Oxoadipate. L-2-Aminoadipate + 2-Oxoglutarate <=> 2-Oxoadipate + L-Glutamate (R01939, EC 2.6.1.39). Catalysed by 2-aminoadipate transaminase: MID00_08875.
* 2-Oxoadipate <=> Glutaryl-CoA. 2-Oxoadipate + CoA + NAD+ <=> Glutaryl-CoA + CO2 + NADH + H+ (R01933, EC 1.2.1.-). Catalysed by dihydrolipoyl dehydrogenase: MID00_02505, MID00_17115, lpdA; 2-oxoglutarate dehydrogenase E2 component (dihydrolipoamide succinyltransferase): odhB.
* Indole <=> L-Tryptophan. L-Serine + Indole <=> L-Tryptophan + H2O (R00674, EC 4.2.1.20). Catalysed by tryptophan synthase alpha chain: trpA.
* Isocitrate <=> Oxalosuccinate. Isocitrate + NADP+ <=> Oxalosuccinate + NADPH + H+ (R01899, EC 1.1.1.42). Catalysed by isocitrate dehydrogenase: icd (MID00_13820).
* Oxalosuccinate <=> 2-Oxoglutarate. Oxalosuccinate <=> 2-Oxoglutarate + CO2 (R00268, EC 1.1.1.42). Catalysed by isocitrate dehydrogenase: icd.
* (S)-Malate <=> Fumarate. (S)-Malate <=> Fumarate + H2O (R01082, EC 4.2.1.2). Catalysed by fumarate hydratase, class I: MID00_03280; fumarate hydratase, class II: fumC (MID00_17995).
* alpha-D-Glucose 6-phosphate <=> beta-D-Glucose 6-phosphate (R02739, EC 5.3.1.9). Catalysed by glucose-6-phosphate isomerase: pgi (MID00_09715).
* alpha-D-Glucose 6-phosphate <=> beta-D-Fructose 6-phosphate (R02740, EC 5.3.1.9). Catalysed by glucose-6-phosphate isomerase: pgi.
* alpha-D-Glucose 6-phosphate <=> D-Fructose 6-phosphate (R13199, EC 5.3.1.9). Catalysed by glucose-6-phosphate isomerase: pgi.
* D-Glucose 6-phosphate <=> D-Fructose 6-phosphate (R00771, EC 5.3.1.9). Catalysed by glucose-6-phosphate isomerase: pgi.
* 1D-myo-Inositol 3-phosphate <=> myo-Inositol. 1D-myo-Inositol 3-phosphate + H2O <=> myo-Inositol + Orthophosphate (R01187, EC 3.1.3.25). Catalysed by myo-inositol-1(or 4)-monophosphatase: MID00_02260, MID00_03405.
* Succinate <=> Succinyl-CoA. ATP + Succinate + CoA <=> ADP + Orthophosphate + Succinyl-CoA (R00405, EC 6.2.1.5). Catalysed by succinyl-CoA synthetase alpha subunit: sucD (MID00_16175); succinyl-CoA synthetase beta subunit: sucC (MID00_16170).
* Succinate <=> Fumarate. Quinone + Succinate <=> Hydroquinone + Fumarate (R02164, EC 1.3.5.1). Catalysed by succinate dehydrogenase flavoprotein subunit: sdhA (MID00_01890); succinate dehydrogenase cytochrome b subunit: sdhC (MID00_01900); succinate dehydrogenase membrane anchor subunit: sdhD (MID00_01895).
* Penicillin <=> 6-Aminopenicillanate. Penicillin + H2O <=> Carboxylate + 6-Aminopenicillanate (R02170, EC 3.5.1.11). Catalysed by penicillin G amidase: MID00_11840.
* Penicillin <=> Penicilloic acid. Penicillin + H2O <=> Penicilloic acid (R06363, EC 3.5.2.6). Catalysed by beta-lactamase class A: bla (MID00_15435).
* Fe-coproporphyrin III <=> Coproporphyrin III. Fe-coproporphyrin III + 2 H+ <=> Coproporphyrin III + Fe2+ (R11329, EC 4.99.1.9). Catalysed by protoporphyrin/coproporphyrin ferrochelatase: hemH.
* Aminofructose 6-phosphate <=> Iminoerythrose 4-phosphate. Aminofructose 6-phosphate + D-Ribose 5-phosphate <=> Iminoerythrose 4-phosphate + Sedoheptulose 7-phosphate (R06590, EC 2.2.1.1). Catalysed by transketolase: tkt.
* AMP <=> ADP. ATP + AMP <=> 2 ADP (R00127, EC 2.7.4.3). Catalysed by adenylate kinase: adk (MID00_20300).
* IMP <=> 1-(5'-Phosphoribosyl)-5-formamido-4-imidazolecarboxamide. IMP + H2O <=> 1-(5'-Phosphoribosyl)-5-formamido-4-imidazolecarboxamide (R01127, EC 3.5.4.10). Catalysed by phosphoribosylaminoimidazolecarboxamide formyltransferase / IMP cyclohydrolase: purH (MID00_12445).
* IMP <=> Xanthosine 5'-phosphate. IMP + NAD+ + H2O <=> Xanthosine 5'-phosphate + NADH + H+ (R01130, EC 1.1.1.205). Catalysed by IMP dehydrogenase: guaB (MID00_19465).
* Xanthosine 5'-phosphate <=> Xanthosine. Xanthosine 5'-phosphate + H2O <=> Xanthosine + Orthophosphate (R02719, EC 3.1.3.5). Catalysed by 5'/3'-nucleotidase: surE (MID00_16875).
* Sulfate <=> Adenylyl sulfate. ATP + Sulfate <=> Diphosphate + Adenylyl sulfate (R00529, EC 2.7.7.4). Catalysed by sulfate adenylyltransferase subunit 2: cysD (MID00_12130).
* N-Acetylornithine <=> L-Ornithine. N-Acetylornithine + H2O <=> Acetate + L-Ornithine (R00669, EC 3.5.1.16). Catalysed by acetylornithine deacetylase: argE (MID00_07930), argE (MID00_08025).
* 5-Phosphoribosylamine <=> 5-Phospho-alpha-D-ribose 1-diphosphate. 5-Phosphoribosylamine + Diphosphate + L-Glutamate <=> L-Glutamine + 5-Phospho-alpha-D-ribose 1-diphosphate + H2O (R01072, EC 2.4.2.14). Catalysed by amidophosphoribosyltransferase: purF (MID00_17185).
* Apo-[acyl-carrier protein] <=> Acyl-carrier protein. CoA + Apo-[acyl-carrier protein] <=> Adenosine 3',5'-bisphosphate + Acyl-carrier protein (R01625, EC 2.7.8.7). Catalysed by holo-[acyl-carrier protein] synthase: acpS (MID00_15330).
* (S)-3-Hydroxybutanoyl-CoA <=> Acetoacetyl-CoA. (S)-3-Hydroxybutanoyl-CoA + NAD+ <=> Acetoacetyl-CoA + NADH + H+ (R01975, EC 1.1.1.35). Catalysed by 3-hydroxyacyl-CoA dehydrogenase / enoyl-CoA hydratase / 3-hydroxybutyryl-CoA epimerase: MID00_08385.
* (S)-3-Hydroxybutanoyl-CoA <=> Crotonoyl-CoA. (S)-3-Hydroxybutanoyl-CoA <=> Crotonoyl-CoA + H2O (R03026, EC 4.2.1.17). Catalysed by 3-hydroxyacyl-CoA dehydrogenase / enoyl-CoA hydratase / 3-hydroxybutyryl-CoA epimerase: MID00_08385.
* 5-Phosphoribosylamine <=> 5'-Phosphoribosylglycinamide. ATP + 5-Phosphoribosylamine + Glycine <=> ADP + Orthophosphate + 5'-Phosphoribosylglycinamide (R04144, EC 6.3.4.13). Catalysed by phosphoribosylamine---glycine ligase: purD (MID00_14700).
* 5'-Phosphoribosylglycinamide <=> 5'-Phosphoribosyl-N-formylglycinamide. 10-Formyltetrahydrofolate + 5'-Phosphoribosylglycinamide <=> Tetrahydrofolate + 5'-Phosphoribosyl-N-formylglycinamide (R04325, EC 2.1.2.2). Catalysed by phosphoribosylglycinamide formyltransferase 1: purN (MID00_20135).
* 5'-Phosphoribosyl-N-formylglycinamide <=> 2-(Formamido)-N1-(5'-phosphoribosyl)acetamidine. ATP + 5'-Phosphoribosyl-N-formylglycinamide + L-Glutamine + H2O <=> ADP + Orthophosphate + 2-(Formamido)-N1-(5'-phosphoribosyl)acetamidine + L-Glutamate (R04463, EC 6.3.5.3). Catalysed by phosphoribosylformylglycinamidine synthase: purL (MID00_19470).
* 2-(Formamido)-N1-(5'-phosphoribosyl)acetamidine <=> Aminoimidazole ribotide. ATP + 2-(Formamido)-N1-(5'-phosphoribosyl)acetamidine <=> ADP + Orthophosphate + Aminoimidazole ribotide (R04208, EC 6.3.3.1). Catalysed by phosphoribosylformylglycinamidine cyclo-ligase: purM (MID00_03225).
* 5-Carboxyamino-1-(5-phospho-D-ribosyl)imidazole <=> 1-(5-Phospho-D-ribosyl)-5-amino-4-imidazolecarboxylate (R07405, EC 5.4.99.18). Catalysed by 5-(carboxyamino)imidazole ribonucleotide mutase: purE (MID00_03705).
* 1-(5-Phospho-D-ribosyl)-5-amino-4-imidazolecarboxylate <=> 1-(5'-Phosphoribosyl)-5-amino-4-(N-succinocarboxamide)-imidazole. ATP + 1-(5-Phospho-D-ribosyl)-5-amino-4-imidazolecarboxylate + L-Aspartate <=> ADP + Orthophosphate + 1-(5'-Phosphoribosyl)-5-amino-4-(N-succinocarboxamide)-imidazole (R04591, EC 6.3.2.6). Catalysed by phosphoribosylaminoimidazole-succinocarboxamide synthase: MID00_03710.
* 1-(5'-Phosphoribosyl)-5-amino-4-(N-succinocarboxamide)-imidazole <=> 1-(5'-Phosphoribosyl)-5-amino-4-imidazolecarboxamide. 1-(5'-Phosphoribosyl)-5-amino-4-(N-succinocarboxamide)-imidazole <=> Fumarate + 1-(5'-Phosphoribosyl)-5-amino-4-imidazolecarboxamide (R04559, EC 4.3.2.2). Catalysed by adenylosuccinate lyase: purB (MID00_14860).
* 1-(5'-Phosphoribosyl)-5-amino-4-imidazolecarboxamide <=> 1-(5'-Phosphoribosyl)-5-formamido-4-imidazolecarboxamide. 10-Formyltetrahydrofolate + 1-(5'-Phosphoribosyl)-5-amino-4-imidazolecarboxamide <=> Tetrahydrofolate + 1-(5'-Phosphoribosyl)-5-formamido-4-imidazolecarboxamide (R04560, EC 2.1.2.3). Catalysed by phosphoribosylaminoimidazolecarboxamide formyltransferase / IMP cyclohydrolase: purH.
* 5'-Phosphoribosylglycinamide <=> 5'-Phosphoribosyl-N-formylglycinamide. Formate + ATP + 5'-Phosphoribosylglycinamide <=> ADP + Orthophosphate + 5'-Phosphoribosyl-N-formylglycinamide (R06974, EC 6.3.1.21). Catalysed by phosphoribosylglycinamide formyltransferase 2: purT (MID00_17910).
* (2S,3S)-3-Hydroxy-2-methylbutanoyl-CoA <=> 2-Methylacetoacetyl-CoA. (2S,3S)-3-Hydroxy-2-methylbutanoyl-CoA + NAD+ <=> 2-Methylacetoacetyl-CoA + NADH + H+ (R04203, EC 1.1.1.35). Catalysed by 3-hydroxyacyl-CoA dehydrogenase / enoyl-CoA hydratase / 3-hydroxybutyryl-CoA epimerase: MID00_08385.
* (2S,3S)-3-Hydroxy-2-methylbutanoyl-CoA <=> 2-Methylbut-2-enoyl-CoA. (2S,3S)-3-Hydroxy-2-methylbutanoyl-CoA <=> 2-Methylbut-2-enoyl-CoA + H2O (R04204, EC 4.2.1.17). Catalysed by 3-hydroxyacyl-CoA dehydrogenase / enoyl-CoA hydratase / 3-hydroxybutyryl-CoA epimerase: MID00_08385.
* 2-Octaprenyl-6-methoxy-1,4-benzoquinone <=> 2-Octaprenyl-3-methyl-6-methoxy-1,4-benzoquinone. 2-Octaprenyl-6-methoxy-1,4-benzoquinone + S-Adenosyl-L-methionine <=> 2-Octaprenyl-3-methyl-6-methoxy-1,4-benzoquinone + S-Adenosyl-L-homocysteine (R04990). Catalysed by demethylmenaquinone methyltransferase / 2-methoxy-6-polyprenyl-1,4-benzoquinol methylase: ubiE.
* 2-Octaprenyl-3-methyl-5-hydroxy-6-methoxy-1,4-benzoquinone <=> Ubiquinone-8. 2-Octaprenyl-3-methyl-5-hydroxy-6-methoxy-1,4-benzoquinone + S-Adenosyl-L-methionine <=> Ubiquinone-8 + S-Adenosyl-L-homocysteine (R05614, EC 2.1.1.64). Catalysed by 2-polyprenyl-6-hydroxyphenyl methylase / 3-demethylubiquinone-9 3-methyltransferase: ubiG.
* UDP-glucose <=> D-Glucose 1-phosphate. UTP + D-Glucose 1-phosphate <=> Diphosphate + UDP-glucose (R00289, EC 2.7.7.9). Catalysed by UTP--glucose-1-phosphate uridylyltransferase: galU (MID00_06825).
* alpha,alpha'-Trehalose 6-phosphate <=> alpha,alpha-Trehalose. alpha,alpha'-Trehalose 6-phosphate + H2O <=> alpha,alpha-Trehalose + Orthophosphate (R02778, EC 3.1.3.12). Catalysed by trehalose 6-phosphate phosphatase: otsB (MID00_11525).
* Prephytoene diphosphate <=> all-trans-Phytoene + Diphosphate (R07270, EC 2.5.1.32). Catalysed by 15-cis-phytoene synthase: hpnD.
* Enzyme N6-(dihydrolipoyl)lysine + NAD+ <=> Enzyme N6-(lipoyl)lysine + NADH + H+ (R07618, EC 1.8.1.4). Catalysed by dihydrolipoyl dehydrogenase: MID00_02505, MID00_17115, lpdA.

Other genes on the map:
* plsX (MID00_14280): phosphate acyltransferase [K03621; EC 2.3.1.274]

Name of this pathway: Biosynthesis of secondary metabolites - Alcaligenes sp. NLF5-7
KEGG pathway alcn01110

Modules complete in this genome:
* Valine/isoleucine biosynthesis, pyruvate => valine / 2-oxobutanoate => isoleucine (M00019)
* Shikimate pathway, phosphoenolpyruvate + erythrose-4P => chorismate (M00022)
* Tryptophan biosynthesis, chorismate => tryptophan (M00023)
* Phenylalanine biosynthesis, chorismate => phenylpyruvate => phenylalanine (M00024)
* Histidine biosynthesis, PRPP => histidine (M00026)
* Glyoxylate cycle (M00012)
* Ubiquinone biosynthesis, prokaryotes, chorismate (+ polyprenyl-PP) => ubiquinol (M00117)
* Heme biosynthesis, plants and bacteria, glutamate => heme (M00121)
* Leucine biosynthesis, 2-oxoisovalerate => 2-oxoisocaproate (M00432)
* dTDP-L-Rha biosynthesis, Glc-1P => dTDP-L-Rha (M00793)
